C_beijerinckii_791 (DriesClose/Validation-PaRMMoSaHN): L-isoleucine biosynthesis III
Organism: an organism or community that the file does not name
21 reactions and 9 genes.

- 2-Oxoglutarate + L-Leucine ⇌ L-Glutamate + 4MOP in the cytosol. L-Leucine:2-oxoglutarate aminotransferase (EC 2.6.1.42), encoded by HFBJIN_05660.
- 2-Oxoglutarate + L-Valine ⇌ L-Glutamate + 3-Methyl-2-oxobutanoate in the cytosol. L-Valine:2-oxoglutarate aminotransferase (EC 2.6.1.42), encoded by HFBJIN_05660.
- 2-Oxoglutarate + L-Isoleucine ⇌ L-Glutamate + 3MOP in the cytosol. L-Isoleucine:2-oxoglutarate aminotransferase (EC 2.6.1.42), encoded by HFBJIN_05660.
- NADP + (2R)-2,3-dihydroxy-3-methylbutanoate ⇌ H+ + NADPH + (2S)-2-hydroxy-2-methyl-3-oxobutanoate in the cytosol. (R)-2,3-Dihydroxy-3-methylbutanoate:NADP+ oxidoreductase (isomerizing) (EC 1.1.1.86, 1.1.1.89), encoded by HFBJIN_01285.
- TPP + (2S)-2-hydroxy-2-methyl-3-oxobutanoate ⇌ Pyruvate + 2-Hydroxyethyl-ThPP in the cytosol. (S)-2-Acetolactate pyruvate-lyase (carboxylating) (EC 2.2.1.6, 4.1.3.18), encoded by HFBJIN_01255 and (HFBJIN_01280 or HFBJIN_13655 or HFBJIN_14085 or HFBJIN_14845).
- H+ + 2 Pyruvate → CO2 + ALCTT in the cytosol. pyruvate:pyruvate acetaldehydetransferase (decarboxylating) (EC 2.2.1.6, 4.1.3.18), encoded by HFBJIN_01255 and (HFBJIN_01280 or HFBJIN_13655 or HFBJIN_14085 or HFBJIN_14845).
- ALCTT + TPP ⇌ Pyruvate + 2-Hydroxyethyl-ThPP in the cytosol. 2-Acetolactate pyruvate-lyase (carboxylating) (EC 2.2.1.6, 4.1.3.18), encoded by HFBJIN_01255 and (HFBJIN_01280 or HFBJIN_13655 or HFBJIN_14085 or HFBJIN_14845).
- H+ + Pyruvate + TPP → CO2 + 2-Hydroxyethyl-ThPP in the cytosol. pyruvate:thiamin diphosphate acetaldehydetransferase (decarboxylating) (EC 2.2.1.6, 4.1.3.18), encoded by HFBJIN_01255 and (HFBJIN_01280 or HFBJIN_13655 or HFBJIN_14085 or HFBJIN_14845).
- 2-Hydroxyethyl-ThPP + 2-Oxobutyrate ⇌ TPP + 2-Aceto-2-hydroxybutanoate in the cytosol. (S)-2-Aceto-2-hydroxybutanoate pyruvate-lyase (carboxylating) (EC 2.2.1.6, 4.1.3.18), encoded by HFBJIN_01255 and (HFBJIN_01280 or HFBJIN_13655 or HFBJIN_14085 or HFBJIN_14845).
- 2-Aceto-2-hydroxybutanoate ⇌ (R)-3-Hydroxy-3-methyl-2-oxopentanoate in the cytosol. (S)-2-Aceto-2-hydroxybutanoate:NADP+ oxidoreductase (isomerizing) (EC 1.1.1.86, 1.1.1.89), encoded by HFBJIN_01285.
- NADP + 2,3-Dihydroxy-3-methylvalerate ⇌ H+ + NADPH + (R)-3-Hydroxy-3-methyl-2-oxopentanoate in the cytosol. (R)-2,3-Dihydroxy-3-methylpentanoate:NADP+ oxidoreductase (isomerizing) (EC 1.1.1.86, 1.1.1.89), encoded by HFBJIN_01285.
- H+ + NADPH + 2-Aceto-2-hydroxybutanoate ⇌ NADP + 2,3-Dihydroxy-3-methylvalerate in the cytosol. ketol-acid reductoisomerase (2-Acetolactate) (EC 1.1.1.86, 1.1.1.89), encoded by HFBJIN_01285.
- 2,3-Dihydroxy-3-methylvalerate → H2O + 3MOP in the cytosol. (R)-2,3-Dihydroxy-3-methylpentanoate hydro-lyase (EC 4.2.1.9), encoded by HFBJIN_08160 or HFBJIN_20810.
- 2,3-Dihydroxy-3-methylvalerate → H2O + (R)-2-Oxo-3-methylpentanoate in the cytosol. dihydroxy-acid dehydratase (2,3-dihydroxy-3-methylpentanoate) (EC 4.2.1.9), encoded by HFBJIN_08160 or HFBJIN_20810.
- H+ + Pyruvate + 2-Oxobutyrate → CO2 + 2-Aceto-2-hydroxybutanoate in the cytosol. pyruvate:2-oxobutanoate acetaldehydetransferase (decarboxylating) (EC 2.2.1.6, 4.1.3.18), encoded by HFBJIN_01255 and (HFBJIN_01280 or HFBJIN_13655 or HFBJIN_14085 or HFBJIN_14845).
- H+ + 2 Pyruvate → CO2 + (2S)-2-hydroxy-2-methyl-3-oxobutanoate in the cytosol. pyruvate:pyruvate acetaldehydetransferase (decarboxylating) (EC 2.2.1.6, 4.1.3.18), encoded by HFBJIN_01255 and (HFBJIN_01280 or HFBJIN_13655 or HFBJIN_14085 or HFBJIN_14845).
- (2S)-2-hydroxy-2-methyl-3-oxobutanoate ⇌ 2-Oxo-3-hydroxyisovalerate in the cytosol. (S)-2-Acetolactate methylmutase (EC 1.1.1.86, 1.1.1.89), encoded by HFBJIN_01285.
- NADP + 2,3-Dihydroxy-isovalerate ⇌ H+ + NADPH + 2-Oxo-3-hydroxyisovalerate in the cytosol. (R)-2,3-Dihydroxy-3-methylbutanoate:NADP+ oxidoreductase (isomerizing) (EC 1.1.1.86, 1.1.1.89), encoded by HFBJIN_01285.
- H+ + ALCTT + NADPH → NADP + 2,3-Dihydroxy-isovalerate in the cytosol. 2,3-Dihydroxy-3-methylbutanoate:NADP+ oxidoreductase (isomerizing) (EC 1.1.1.86, 1.1.1.89), encoded by HFBJIN_01285.
- 2,3-Dihydroxy-isovalerate → H2O + 3-Methyl-2-oxobutanoate in the cytosol. 2,3-Dihydroxy-3-methylbutanoate hydro-lyase (EC 4.2.1.9), encoded by HFBJIN_08160 or HFBJIN_20810.
- (2R)-2,3-dihydroxy-3-methylbutanoate → H2O + 3-Methyl-2-oxobutanoate in the cytosol. (R)-2,3-Dihydroxy-3-methylbutanoate hydro-lyase (EC 4.2.1.9), encoded by HFBJIN_08160 or HFBJIN_20810.

Genes: HFBJIN_01255, HFBJIN_01280, HFBJIN_13655, HFBJIN_14085, HFBJIN_14845, HFBJIN_05660, HFBJIN_08160, HFBJIN_20810, HFBJIN_01285